Phosphatidylethanolamine Biosynthesis PE(22:6(4Z,7Z,10Z,13Z,16Z,19Z)/20:3(8Z,11Z,14Z)) (SMP0150876, PW152545)

Organism: Bos taurus
Category: Metabolite Pathway / Metabolic
Propagated by homology from SMP0015825

Description:
Phosphatidylethanolamines (PE) are a class of phospholipids that incorporate a phosphoric acid headgroup into a diacylglycerol backbone. They are the second most abundant phospholipid in eukaryotic cell membranes, and contrary to phosphatidylcholine, it is concentrated with phosphatidylserine in the cell membrane's inner leaflet. In Homo sapiens, there exist two phosphatidylethanolamine biosynthesis pathways. In the visualization, all enzymes that are dark green in colour are membrane-localized. The first pathway synthesizes phosphatidylethanolamine from ethanolamine via the Kennedy pathway. First, the cytosol-localized enzyme choline/ethanolamine kinase catalyzes the conversion of choline into phosphocholine. Second, choline-phosphate cytidylyltransferase, localized to the endoplasmic reticulum membrane, catalyzes the conversion of phosphocholine to CDP-choline. Last, choline/ethanolaminephosphotransferase catalyzes phosphatidylcholine biosynthesis from CDP-choline. It requires either magnesium or manganese ions as cofactors. Phosphatidylethanolamine is also synthesized from phosphatidylserine at the mitochondrial inner membrane by phosphatidylserine decarboxylase. Phosphatidylserine, itself, is synthesized using a base-exchange reaction with phosphatidylcholine. This reaction is catalyzed by phosphatidylserine synthase which is located in the endoplasmic reticulum membrane.

Reactions among these elements:
1. Ethanolamine + Adenosine triphosphate => O-Phosphoethanolamine + Adenosine diphosphate + Hydrogen Ion; catalysed by Choline/ethanolamine kinase
2. Cytidine triphosphate + O-Phosphoethanolamine => Pyrophosphate + CDP-ethanolamine; catalysed by Ethanolamine-phosphate cytidylyltransferase (PCYT2)
3. CDP-ethanolamine + DG(22:6(4Z,7Z,10Z,13Z,16Z,19Z)/20:3(8Z,11Z,14Z)/0:0) => Cytidine monophosphate + PE(22:6(4Z,7Z,10Z,13Z,16Z,19Z)/20:3(8Z,11Z,14Z)); catalysed by Choline/ethanolaminephosphotransferase
4. PC(22:6(4Z,7Z,10Z,13Z,16Z,19Z)/20:3(8Z,11Z,14Z)) + L-Serine => Choline + PS(22:6(4Z,7Z,10Z,13Z,16Z,19Z)/20:3(8Z,11Z,14Z)); catalysed by Phosphatidylserine synthase
5. PS(22:6(4Z,7Z,10Z,13Z,16Z,19Z)/20:3(8Z,11Z,14Z)) => PE(22:6(4Z,7Z,10Z,13Z,16Z,19Z)/20:3(8Z,11Z,14Z)) + Carbon dioxide; catalysed by Phosphatidylserine decarboxylase

Proteins:
Ethanolamine-phosphate cytidylyltransferase (PCYT2, Q5EA75)

Metabolites:
Adenosine diphosphate; Adenosine triphosphate; Carbon dioxide; CDP-ethanolamine; Choline; Cytidine monophosphate; Cytidine triphosphate; DG(22:6(4Z,7Z,10Z,13Z,16Z,19Z)/20:3(8Z,11Z,14Z)/0:0); Ethanolamine; Hydrogen Ion; L-Serine; O-Phosphoethanolamine; PC(22:6(4Z,7Z,10Z,13Z,16Z,19Z)/20:3(8Z,11Z,14Z)); PE(22:6(4Z,7Z,10Z,13Z,16Z,19Z)/20:3(8Z,11Z,14Z)); Phosphatidylcholine; PS(22:6(4Z,7Z,10Z,13Z,16Z,19Z)/20:3(8Z,11Z,14Z)); Pyrophosphate

References:
PMID 19393038, PMID 16305752, PMID 6859873